Pantothenate and CoA biosynthesis in Fusobacterium hwasookii ChDC F300
Subsystem of 1307444.5 (emmamglass/Bacterial_Pathogens_GENRE_Database), a genome-scale metabolic model of Fusobacterium hwasookii ChDC F300. It holds 12 reactions and 11 genes.
The model file names no subsystems; reactions are grouped by the subsystem or pathway that their identifiers have in BiGG, VMH, KEGG or MetaCyc, so a group may be only a fragment of its pathway.
Identifiers like fhw:RN87_01985 are KEGG genes, often of other species, which seem to stand in for this genome's matching genes.

1. Acetolactate Synthase, EC 2.2.1.6
   2 Pyruvate + H+ => CO2 + ALCTT  (cytosol)
   Genes: fhw:RN87_01985 or fhw:RN87_01990

2. 2,3-Dihydroxy-3-Methylbutanoate:Nadp+ Oxidoreductase (Isomerizing), EC 1.1.1.86
   ALCTT + NADPH + H+ <=> 2,3-Dihydroxy-isovalerate + NADP  (cytosol)
   Genes: fhw:RN87_02020

3. 2,3-Dihydroxy-3-methylbutanoate hydro-lyase, EC 4.2.1.9
   2,3-Dihydroxy-isovalerate => H2O + 3-Methyl-2-oxobutanoate  (cytosol)
   Genes: fhw:RN87_01975

4. ATP:pantothenate 4'-phosphotransferase, EC 2.7.1.33, 2.7.1.34
   Pantetheine + ATP <=> Phosphopantetheine + ADP + H+  (cytosol)
   Genes: fhw:RN87_07075

5. [Acyl-carrier-protein] 4'-pantetheine-phosphohydrolase, EC 3.1.4.14
   H2O + ACP <=> apo-ACP + 2 H+ + Phosphopantetheine  (cytosol)
   Genes: fhw:RN87_11155

6. Pantetheine-Phosphate Adenylyltransferase, EC 2.7.7.3
   ATP + Phosphopantetheine => PPi + Dephospho-CoA  (cytosol)
   Genes: fhw:RN87_11425

7. Dephospho-Coa Kinase, EC 2.7.1.24
   Dephospho-CoA + ATP => ADP + CoA + H+  (cytosol)
   Genes: fhw:RN87_03485

8. CoA:apo-[acyl-carrier-protein] pantetheinephosphotransferase, EC 2.7.8.-, 2.7.8.7
   CoA + apo-ACP <=> Adenosine 3-5-bisphosphate + ACP  (cytosol)
   Genes: fhw:RN87_05055

9. ATP:pantothenate 4'-phosphotransferase, EC 2.7.1.33
   PAN + ATP <=> ADP + H+ + 4-phosphopantothenate  (cytosol)
   Genes: fhw:RN87_07075

10. (R)-4'-Phosphopantothenate:L-Cysteine Ligase, EC 6.3.2.5
   4-phosphopantothenate + CTP + L-Cysteine => PPi + CMP + 2 H+ + (R)-4'-Phosphopantothenoyl-L-cysteine  (cytosol)
   Genes: fhw:RN87_06445 or fpl:Ferp_0141

11. N-[(R)-4'-Phosphopantothenoyl]-L-cysteine carboxy-lyase, EC 4.1.1.36
   (R)-4'-Phosphopantothenoyl-L-cysteine + H+ => Phosphopantetheine + CO2  (cytosol)
   Genes: fhw:RN87_06445 or fpl:Ferp_0141

12. ATP:pantothenate 4'-phosphotransferase, EC 2.7.1.33
   N-Pantothenoylcysteine + ATP <=> ADP + H+ + (R)-4'-Phosphopantothenoyl-L-cysteine  (cytosol)
   Genes: fhw:RN87_07075